AGORA 1.03 Rothia aeria F0474: Nucleotide salvage pathway
Organism: Rothia aeria F0474
4 reactions and 4 genes.

1. Adenine Phosphoribosyltransferase (ADPT), EC 2.4.2.7, 2.4.2.8
   Adenine + 5-Phospho-alpha-D-ribose 1-diphosphate → AMP + Diphosphate  (cytosol)
   Genes: g.24422.CDS.1674

2. Guanine Phosphoribosyltransferase (GUAPRT), EC 2.4.2.22, 2.4.2.7, 2.4.2.8
   Guanine + 5-Phospho-alpha-D-ribose 1-diphosphate → GMP + Diphosphate  (cytosol)
   Genes: g.24422.CDS.1659

3. Hypoxanthine Phosphoribosyltransferase (Hypoxanthine) (HXPRT), EC 2.4.2.8
   Hypoxanthine + 5-Phospho-alpha-D-ribose 1-diphosphate → IMP + Diphosphate  (cytosol)
   Genes: g.24422.CDS.1659

4. uracil phosphoribosyltransferase (UPPRT), EC 2.4.2.9
   5-Phospho-alpha-D-ribose 1-diphosphate + uracil → Diphosphate + UMP  (cytosol)
   Genes: g.24422.CDS.263 and (g.24422.CDS.953 or g.24422.CDS.263)